One subsystem of No description (dengxiao01/model_contorl), a genome-scale metabolic model of Pyrobaculum aerophilum str. IM2: 12 reactions and 10 genes.
The model file names no subsystems; reactions are grouped by the subsystem or pathway that their identifiers have in BiGG, VMH, KEGG or MetaCyc, so a group may be only a fragment of its pathway.

1. mnxr145805, EC 3.6.1.-, 3.6.1.19, 3.6.1.66, 3.6.1.9
   diphosphate + dIMP + H(+) <=> dITP + H2O  (generic compartment 1)
   Genes: PAE_RS07875 [PAE2365]

2. mnxr155694, EC 3.5.4.13
   H(+) + dCTP + H2O <=> dUTP + NH4(+)  (generic compartment 1)
   Genes: dcd;PAE2008

3. mnxr188535, EC 3.6.1.-, 3.6.1.15, 3.6.1.73
   XTP + H2O <=> H(+) + XDP + phosphate  (generic compartment 1)
   Genes: PAE_RS09395 [PAE2808]

4. mnxr188541, EC 3.6.1.-, 3.6.1.19, 3.6.1.66, 3.6.1.9
   XTP + H2O <=> XMP + diphosphate + H(+)  (generic compartment 1)
   Genes: PAE_RS07875 [PAE2365]

5. mnxr188549, EC 3.6.1.-, 3.6.1.19, 3.6.1.66, 3.6.1.8, 3.6.1.9
   IMP + diphosphate + H(+) <=> ITP + H2O  (generic compartment 1)
   Genes: PAE_RS07875 [PAE2365]

6. mnxr188974, EC 2.7.4.14, 2.7.4.22, 2.7.4.25, 2.7.4.4, 2.7.4.8
   UDP + ADP <=> UMP + ATP  (generic compartment 1)
   Genes: pyrH;PAE3159

7. mnxr188980, EC 2.4.2.10, 2.4.2.9
   5-phospho-alpha-D-ribose 1-diphosphate + uracil <=> UMP + diphosphate  (generic compartment 1)
   Genes: upp;PAE1598

8. mnxr190870, EC 2.7.4.14, 2.7.4.25
   CDP + ADP <=> CMP + ATP  (generic compartment 1)
   Genes: cmk;PAE3225

9. mnxr95450, EC 2.7.4.10, 2.7.4.3, 2.7.4.4, 2.7.4.8
   ATP + AMP <=> 2 ADP  (generic compartment 1)
   Genes: PAE_RS10015 [PAE2972] or adkA;PAE1681

10. mnxr97053, EC 2.7.4.13, 2.7.4.14, 2.7.4.25
   dCMP + ATP <=> ADP + dCDP  (generic compartment 1)
   Genes: cmk;PAE3225

11. mnxr97804, EC 2.7.4.12, 2.7.4.13, 2.7.4.9
   dTDP + ADP <=> dTMP + ATP  (generic compartment 1)
   Genes: tmk;PAE0964

12. mnxr104885, EC 2.7.1.145, 2.7.1.21, 2.7.1.76
   H(+) + dTMP + ADP <=> ATP + thymidine  (generic compartment 1)
   Genes: tdk;PAE2453

Genes: tdk;PAE2453, PAE_RS07875, dcd;PAE2008, PAE_RS09395, pyrH;PAE3159, upp;PAE1598, cmk;PAE3225, PAE_RS10015, adkA;PAE1681, tmk;PAE0964

Subsystem: Nucleotide Salvage Pathway